One subsystem of Pseudomonas_putida_OUS82_RAST_fbamodel_SEED_model (opencobra/COBRA.papers), a genome-scale metabolic model of Pseudomonas putida OUS82: 11 reactions and 21 genes.
The model file names no subsystems; reactions are grouped by the subsystem or pathway that their identifiers have in BiGG, VMH, KEGG or MetaCyc, so a group may be only a fragment of its pathway.

1. 2-phenylacetamide amidohydrolase, EC 3.5.1.4
   H2O + H+ + 2-Phenylacetamide <-> NH3 + PACT  (cytosol_0)
   Genes: Pseudomonas_putida_OUS82.RAST.CDS.5332 or Pseudomonas_putida_OUS82.RAST.CDS.2462 or Pseudomonas_putida_OUS82.RAST.CDS.2642

2. Phenylacetate:CoA ligase, EC 6.2.1.30
   ATP + CoA + PACT -> PPi + AMP + 2 H+ + Phenylacetyl-CoA  (cytosol_0)
   Genes: Pseudomonas_putida_OUS82.RAST.CDS.1472

3. trans-Cinnamate,NADH:oxygen oxidoreductase (2,3-hydroxylating), EC 1.14.12.19
   NADH + O2 + H+ + (E)-Cinnamate -> NAD + cis-3-(3-Carboxyethenyl)-3,5-cyclohexadiene-1,2-diol  (cytosol_0)
   Genes: Pseudomonas_putida_OUS82.RAST.CDS.6188

4. L Phenylalanine tetrahydrobiopterin oxygen oxidoreductase 4 hydroxylating, EC 1.14.16.1
   O2 + L-Phenylalanine + Tetrahydrobiopterin -> H2O + L-Tyrosine + Dihydrobiopterin  (cytosol_0)
   Genes: Pseudomonas_putida_OUS82.RAST.CDS.3559

5. 3-phenylpropanoate,NADH:oxygen oxidoreductase (2,3-hydroxylating), EC 1.14.12.19
   NADH + O2 + H+ + Phenylpropanoate -> NAD + cis-3-(3-carboxyethyl)-3,5-cyclohexadiene-1,2-diol  (cytosol_0)
   Genes: Pseudomonas_putida_OUS82.RAST.CDS.6188

6. L phenylalanine carboxy lyase phenylethylamine forming, EC 4.1.1.28, 4.1.1.53
   L-Phenylalanine + H+ -> CO2 + Phenethylamine  (cytosol_0)
   Genes: Pseudomonas_putida_OUS82.RAST.CDS.3304

7. (S)-3-hydroxyacyl-CoA:NAD+ oxidoreductase, EC 1.1.1.157, 1.1.1.35
   NAD + 4 H+ + (3S)-3-Hydroxyadipyl-CoA <-> NADH + 3-Oxoadipyl-CoA  (cytosol_0)
   Genes: Pseudomonas_putida_OUS82.RAST.CDS.148 or Pseudomonas_putida_OUS82.RAST.CDS.2147 or Pseudomonas_putida_OUS82.RAST.CDS.2253

8. 4 hydroxy 2 oxopentanoate pyruvate lyase acetaldehyde forming, EC 4.1.3.39
   Pyruvate + Acetaldehyde <-> 4-Hydroxy-2-oxovalerate  (cytosol_0)
   Genes: Pseudomonas_putida_OUS82.RAST.CDS.4840 or Pseudomonas_putida_OUS82.RAST.CDS.3450 or Pseudomonas_putida_OUS82.RAST.CDS.3692

9. 2-oxopent-4-enoate hydratase, EC 4.2.1.80
   H2O + Oxopent-4-enoate -> 4-Hydroxy-2-oxovalerate  (cytosol_0)
   Genes: Pseudomonas_putida_OUS82.RAST.CDS.1850 or Pseudomonas_putida_OUS82.RAST.CDS.4042

10. L-Phenylalanine:2-oxoglutarate aminotransferase, EC 2.6.1.1, 2.6.1.5, 2.6.1.57
   2-Oxoglutarate + L-Phenylalanine <-> L-Glutamate + Phenylpyruvate  (cytosol_0)
   Genes: (Pseudomonas_putida_OUS82.RAST.CDS.4531 or Pseudomonas_putida_OUS82.RAST.CDS.1312) or Pseudomonas_putida_OUS82.RAST.CDS.2536 or Pseudomonas_putida_OUS82.RAST.CDS.5093 or Pseudomonas_putida_OUS82.RAST.CDS.4531

11. Phenylpyruvate:oxygen oxidoreductase (hydroxylating,decarboxylating), EC 1.13.11.27
   O2 + Phenylpyruvate -> CO2 + 2-Hydroxyphenylacetate  (cytosol_0)
   Genes: Pseudomonas_putida_OUS82.RAST.CDS.2753 or Pseudomonas_putida_OUS82.RAST.CDS.3302

Genes: Pseudomonas_putida_OUS82.RAST.CDS.5332, Pseudomonas_putida_OUS82.RAST.CDS.2462, Pseudomonas_putida_OUS82.RAST.CDS.2642, Pseudomonas_putida_OUS82.RAST.CDS.2753, Pseudomonas_putida_OUS82.RAST.CDS.3302, Pseudomonas_putida_OUS82.RAST.CDS.6188, Pseudomonas_putida_OUS82.RAST.CDS.3559, Pseudomonas_putida_OUS82.RAST.CDS.1472, Pseudomonas_putida_OUS82.RAST.CDS.3304, Pseudomonas_putida_OUS82.RAST.CDS.148, Pseudomonas_putida_OUS82.RAST.CDS.2147, Pseudomonas_putida_OUS82.RAST.CDS.2253, Pseudomonas_putida_OUS82.RAST.CDS.4840, Pseudomonas_putida_OUS82.RAST.CDS.3450, Pseudomonas_putida_OUS82.RAST.CDS.3692, Pseudomonas_putida_OUS82.RAST.CDS.1850, Pseudomonas_putida_OUS82.RAST.CDS.4042, Pseudomonas_putida_OUS82.RAST.CDS.4531, Pseudomonas_putida_OUS82.RAST.CDS.1312, Pseudomonas_putida_OUS82.RAST.CDS.2536, Pseudomonas_putida_OUS82.RAST.CDS.5093

Subsystem: Phenylalanine metabolism